Cholesterol metabolism in Neisseria cinerea ATCC 14685
Subsystem of AGORA 1.03 Neisseria cinerea ATCC 14685, a genome-scale metabolic model of Neisseria cinerea ATCC 14685. It holds 4 reactions and 5 genes.

1. Dimethylallyltranstransferase, EC 2.5.1.1
   Dimethylallyl diphosphate + Isopentenyl diphosphate => Geranyl diphosphate + Diphosphate  (cytosol)
   Genes: (g.2181.peg.972 or g.2181.peg.689) and g.2181.peg.689 and g.2181.peg.689 and unknown gene

2. Geranyltranstransferase, EC 2.5.1.10
   Geranyl diphosphate + Isopentenyl diphosphate => Farnesyl diphosphate + Diphosphate  (cytosol)
   Genes: (unknown gene and g.2181.peg.689 and (g.2181.peg.972 or g.2181.peg.689) and g.2181.peg.689) or g.2181.peg.689

3. Farnesyltranstransferase, EC 2.5.1.29
   Farnesyl diphosphate + Isopentenyl diphosphate => 2-trans,6-trans,10-trans-geranylgeranyl diphosphate(3-) + Diphosphate  (cytosol)
   Genes: (g.2181.peg.972 or g.2181.peg.689) or (g.2181.peg.1337 or g.2181.peg.813)

4. Farnesyltranstransferase (Trans, Trans, Cis-Geranylgeranyl Diphosphate-Generating), EC 2.5.1.-
   Farnesyl diphosphate + Isopentenyl diphosphate => Diphosphate + trans,trans,cis-Geranylgeranyl diphosphate  (cytosol)
   Genes: g.2181.peg.1768